Model Exported from COBRA Toolbox (emilpaulitz/PCM): Biosynthesis of various nucleotide sugars
Organism: an organism or community that the file does not name
3 reactions and 1 gene.

1. GTP:alpha-D-mannose-1-phosphate guanylyltransferase (R00885), EC 2.7.7.13
   Guanosine triphosphate + H+, proton + D-Mannose 1-phosphate -> Diphosphate, Pyrophosphate + GDP-mannose  (chloroplast)
   Note: Imported from aragem model, gpr from Uniprot

2. GDP-alpha-D-mannose 4,6-hydro-lyase (GDP-4-dehydro-alpha-D-rhamnose-forming); (R00888), EC 4.2.1.47
   GDP-mannose -> H2O, water + GDP-4-dehydro-6-deoxy-D-mannose  (chloroplast)
   Genes: At5g66280
   Note: Evidence and GPR from Uniprot or BRENDA

3. GDP-L-fucose:NADP+ 4-oxidoreductase (3,5-epimerizing) (R05692), EC 1.1.1.271
   Nicotinamide adenine dinucleotide phosphate - reduced + H+, proton + GDP-4-dehydro-6-deoxy-D-mannose -> Nicotinamide adenine dinucleotide phosphate + GDP-L-fucose  (chloroplast)
   Note: Imported from aragem model, gpr from Uniprot